One subsystem of KBase model GCF_001042635.1, a genome-scale metabolic model of Bifidobacterium scardovii JCM 12489 = DSM 13734: 9 reactions and 6 genes.
The model file names no subsystems; reactions are grouped by the subsystem or pathway that their identifiers have in BiGG, VMH, KEGG or MetaCyc, so a group may be only a fragment of its pathway.

reaction | equation | compartment | EC | gene rule | PMID
rxn03012 | L-2-Amino-6-oxopimelate → H2O + H+ + tetrahydrodipicolinate | cytosol | 3.5.99.- | - | -
Succinyl-CoA:2,3,4,5-tetrahydropyridine-2,6-dicarboxylate N-succinyltransferase | H2O + Succinyl-CoA + tetrahydrodipicolinate ⇌ CoA + N-Succinyl-L-2-amino-6-oxopimelate | cytosol | 2.3.1.117 | dapD | -
N-Succinyl-L-2,6-diaminoheptanedioate:2-oxoglutarate amino-transferase | 2-Oxoglutarate + N-Succinyl-L-2,6-diaminopimelate ⇌ L-Glutamate + N-Succinyl-L-2-amino-6-oxopimelate | cytosol | 2.6.1.17 | BBSC_RS05345 | -
N-Succinyl-LL-2,6-diaminoheptanedioate amidohydrolase | H2O + N-Succinyl-L-2,6-diaminopimelate ⇌ Succinate + LL-2,6-Diaminopimelate | cytosol | 3.5.1.18 | dapE | -
LL-2,6-Diaminoheptanedioate 2-epimerase | LL-2,6-Diaminopimelate ⇌ meso-2,6-Diaminopimelate | cytosol | 5.1.1.7 | dapF | -
UDP-N-acetylmuramoyl-L-alanyl-D-glutamate:(L)-meso-2,6-diaminoheptanedioate gamma-ligase (ADP-forming) | ATP + meso-2,6-Diaminopimelate + UDP-N-acetylmuramoyl-L-alanyl-D-glutamate → ADP + Phosphate + H+ + UDP-N-acetylmuramoyl-L-alanyl-D-gamma-glutamyl-meso-2-6-diaminopimelate | cytosol | 6.3.2.13 | BBSC_RS09020 | -
UDP-N-acetylmuramoyl-L-alanyl-D-glutamyl-meso-2,6-diaminoheptanedioate:D-alanyl-D-alanine ligase(ADP-forming) | ATP + Ala-Ala + UDP-N-acetylmuramoyl-L-alanyl-D-gamma-glutamyl-meso-2-6-diaminopimelate → ADP + Phosphate + H+ + UDP-N-acetylmuramoyl-L-alanyl-D-glutamyl-6-carboxy-L-lysyl-D-alanyl- D-alanine | cytosol | 6.3.2.10, 6.3.2.15 | - | -
meso-2,6-diaminoheptanedioate carboxy-lyase (L-lysine-forming) | H+ + meso-2,6-Diaminopimelate → CO2 + L-Lysine | cytosol | 4.1.1.20 | BBSC_RS01640 | -
2,3,4,5-Tetrahydrodipicolinate:NADP+ oxidoreductase | NADPH + H+ + Dihydrodipicolinate → NADP + tetrahydrodipicolinate | cytosol | 1.3.1.26 | - | -

Subsystem: Lysine biosynthesis